Murein Biosynthesis in Escherichia coli str. K-12 substr. MG1655
Subsystem of iteration3_140601_iDMisotopomer_WTEColi_113C80_U13C20_01_OxicWtGlc (dmccloskey/SBaaS), a genome-scale metabolic model of Escherichia coli str. K-12 substr. MG1655. It holds 15 reactions and 10 genes.

1. murein polymerizing transglycosylase
   2 Undecaprenyl-diphospho-N-acetylmuramoyl-(N-acetylglucosamine)-L-ala-D-glu-meso-2,6-diaminopimeloyl-D-ala-D-ala [cytosol] → 2 Undecaprenyl diphosphate [cytosol] + 2 H+ [cytosol] + two linked disacharide pentapeptide murein units (uncrosslinked, middle of chain) [periplasm]
   Genes: (mrcA and murJ) or (mrcB and murJ) or (murJ and pbpC)

2. murein crosslinking transpeptidase 1A:(A2pm->D-ala) (periplasm)
   two linked disacharide pentapeptide murein units (uncrosslinked, middle of chain) → D-Alanine + two disacharide linked murein units, pentapeptide crosslinked tetrapeptide (A2pm->D-ala) (middle of chain)  (periplasm)
   Genes: ftsI or mrdA or mrcB or mrcA

3. murein D,D-carboxypeptidase (murein5px4p) (periplasm), EC 3.4.16.4
   two disacharide linked murein units, pentapeptide crosslinked tetrapeptide (A2pm->D-ala) (middle of chain) + H2O → two disacharide linked murein units, tetrapeptide corsslinked tetrapeptide (A2pm->D-ala) (middle of chain) + D-Alanine  (periplasm)
   Genes: dacA or dacB or dacC or dacD

4. murein L,D-carboxypeptidase (murein5px4p) (periplasm), EC 3.4.17.13
   two disacharide linked murein units, pentapeptide crosslinked tetrapeptide (A2pm->D-ala) (middle of chain) + H2O → two disacharide linked murein units, tripeptide crosslinked tetrapeptide (A2pm->D-ala) (middle of chain) + D-Alanyl-D-alanine  (periplasm)

5. murein crosslinking transpeptidase 1B:(A2pm->A2pm) (periplasm)
   two linked disacharide pentapeptide murein units (uncrosslinked, middle of chain) → D-Alanyl-D-alanine + two disacharide linked murein units, pentapeptide corsslinked tripeptide (A2pm->A2pm) (middle of chain)  (periplasm)
   Genes: mrcB or mrcA

6. murein L,D-carboxypeptidase (murein5px3p) (periplasm), EC 3.4.17.13
   two disacharide linked murein units, pentapeptide corsslinked tripeptide (A2pm->A2pm) (middle of chain) + H2O → D-Alanyl-D-alanine + two disacharide linked murein units, tripeptide crosslinked tripeptide (A2pm->A2pm) (middle of chain)  (periplasm)

7. murein D,D-carboxypeptidase (murein5p5p) (periplasm), EC 3.4.16.4
   two linked disacharide pentapeptide murein units (uncrosslinked, middle of chain) + H2O → D-Alanine + two linked disacharide pentapeptide and tetrapeptide murein units (uncrosslinked, middle of chain)  (periplasm)
   Genes: dacA or dacB or dacC or dacD

8. murein D,D-carboxypeptidase (murein5p4p) (periplasm), EC 3.4.16.4
   H2O + two linked disacharide pentapeptide and tetrapeptide murein units (uncrosslinked, middle of chain) → two linked disacharide tetrapeptide murein units (uncrosslinked, middle of chain) + D-Alanine  (periplasm)
   Genes: dacA or dacB or dacC or dacD

9. murein L,D-carboxypeptidase (murein4p4p) (periplasm), EC 3.4.17.13
   two linked disacharide tetrapeptide murein units (uncrosslinked, middle of chain) + H2O → D-Alanine + two linked disacharide tetrapeptide and tripeptide murein units (uncrosslinked, middle of chain)  (periplasm)

10. murein L,D-carboxypeptidase (murein4p3p) (periplasm), EC 3.4.17.13
   H2O + two linked disacharide tetrapeptide and tripeptide murein units (uncrosslinked, middle of chain) → two linked disacharide tripeptide murein units (uncrosslinked, middle of chain) + D-Alanine  (periplasm)

11. murein L,D-carboxypeptidase (murein5p5p) (periplasm), EC 3.4.17.13
   two linked disacharide pentapeptide murein units (uncrosslinked, middle of chain) + H2O → D-Alanyl-D-alanine + two linked disacharide pentapeptide and tripeptide murein units (uncrosslinked, middle of chain)  (periplasm)

12. murein D,D-carboxypeptidase (murein5p3p) (periplasm), EC 3.4.16.4
   H2O + two linked disacharide pentapeptide and tripeptide murein units (uncrosslinked, middle of chain) → D-Alanine + two linked disacharide tetrapeptide and tripeptide murein units (uncrosslinked, middle of chain)  (periplasm)
   Genes: dacA or dacB or dacC or dacD

13. murein polymerizing transglycosylase 2 (three linked units)
   two linked disacharide pentapeptide murein units (uncrosslinked, middle of chain) [periplasm] + Undecaprenyl-diphospho-N-acetylmuramoyl-(N-acetylglucosamine)-L-ala-D-glu-meso-2,6-diaminopimeloyl-D-ala-D-ala [cytosol] → Undecaprenyl diphosphate [cytosol] + H+ [cytosol] + three linked disacharide pentapeptide murein units (uncrosslinked, middle of chain) [periplasm]
   Genes: (mrcA and murJ) or (mrcB and murJ) or (murJ and pbpC)

14. murein crosslinking transpeptidase 1A:(A2pm->D-ala) (periplasm)
   three linked disacharide pentapeptide murein units (uncrosslinked, middle of chain) → 2 D-Alanine + three disacharide linked murein units (pentapeptide crosslinked tetrapeptide (A2pm->D-ala) tetrapeptide corsslinked tetrapeptide (A2pm->D-ala)) (middle of chain)  (periplasm)
   Genes: ftsI or mrdA or mrcA or mrcB

15. murein D,D-carboxypeptidase (murein5px4px4p) (periplasm), EC 3.4.16.4
   three disacharide linked murein units (pentapeptide crosslinked tetrapeptide (A2pm->D-ala) tetrapeptide corsslinked tetrapeptide (A2pm->D-ala)) (middle of chain) + H2O → three disacharide linked murein units (tetrapeptide crosslinked tetrapeptide (A2pm->D-ala) & tetrapeptide corsslinked tetrapeptide (A2pm->D-ala)) (middle of chain) + D-Alanine  (periplasm)
   Genes: dacA or dacB or dacC or dacD

Genes: ftsI, mrdA, mrcB, mrcA, dacA, dacB, dacC, dacD, murJ, pbpC